# Cardiolipin Biosynthesis CL(i-13:0/a-15:0/i-18:0/i-12:0) (SMP0055808, PW056725)

Organism: Homo sapiens
Category: Disease

## Summary
Cardiolipin (CL) is an important component of the inner mitochondrial membrane where it constitutes about 20% of the total lipid composition. It is essential for the optimal function of numerous enzymes that are involved in mitochondrial energy metabolism. (Wikipedia) Cardiolipin biosynthesis occurs mainly in the mitochondria, but there also exists an alternative synthesis route for CDP-diacylglycerol that takes place in the endoplasmic reticulum. This second route may supplement this pathway. All membrane-localized enzymes are coloured dark green in the image. First, dihydroxyacetone phosphate (or glycerone phosphate) from glycolysis is used by the cytosolic enzyme glycerol-3-phosphate dehydrogenase [NAD(+)] to synthesize sn-glycerol 3-phosphate. Second, the mitochondrial outer membrane enzyme glycerol-3-phosphate acyltransferase esterifies an acyl-group to the sn-1 position of sn-glycerol 3-phosphate to form 1-acyl-sn-glycerol 3-phosphate (lysophosphatidic acid or LPA). Third, the enzyme 1-acyl-sn-glycerol-3-phosphate acyltransferase converts LPA into phosphatidic acid (PA or 1,2-diacyl-sn-glycerol 3-phosphate) by esterifying an acyl-group to the sn-2 position of the glycerol backbone. PA is then transferred to the inner mitochondrial membrane to continue cardiolipin synthesis. Fourth, magnesium-dependent phosphatidate cytidylyltransferase catalyzes the conversion of PA into CDP-diacylglycerol. Fifth, CDP-diacylglycerol--glycerol-3-phosphate 3-phosphatidyltransferase synthesizes phosphatidylglycerophosphate (PGP). Sixth, phosphatidylglycerophosphatase and protein-tyrosine phosphatase dephosphorylates PGP to form phosphatidylglycerol (PG). Last, cardiolipin synthase catalyzes the synthesis of cardiolipin by transferring a phosphatidyl group from a second CDP-diacylglycerol to PG. It requires a divalent metal cation cofactor. Newly synthesized cardiolipins undergo remodeling, a process carried out by the enzyme tafazzin. A mutated tafazzin gene disrupts this post-synthetic remodeling and causes Barth syndrome (BTHS), an X-linked human disease (PMID: 16973164). BTHS patients seem to lack acyl specificity and consequently, many potential cardiolipin species can exist (PMID: 16226238).

## Proteins
Phosphatidate cytidylyltransferase 2 (CDS2, O95674); Cardiolipin synthase (CRLS1, Q9UJA2); CDP-diacylglycerol--glycerol-3-phosphate 3-phosphatidyltransferase, mitochondrial (PGS1, Q32NB8); Glycerol-3-phosphate acyltransferase 1, mitochondrial (GPAM, Q9HCL2); Glycerol-3-phosphate dehydrogenase [NAD(+)], cytoplasmic (GPD1, P21695); Phosphatidylglycerophosphatase and protein-tyrosine phosphatase 1 (PTPMT1, Q8WUK0); 1-acyl-sn-glycerol-3-phosphate acyltransferase epsilon (AGPAT5, Q9NUQ2)

## Metabolites
Anteisopentadecanoyl-CoA; CDP-DG(i-13:0/a-15:0); CDP-DG(i-18:0/i-12:0); CL(i-13:0/a-15:0/i-18:0/i-12:0); Coenzyme A; Cytidine monophosphate; Cytidine triphosphate; Dihydroxyacetone phosphate; Glycerol 3-phosphate; Hydrogen Ion; Isotridecanoyl-CoA; LPA(i-13:0/0:0); NAD; NADH; PA(i-13:0/a-15:0); PG(i-13:0/a-15:0); PGP(i-13:0/a-15:0); Phosphate; Pyrophosphate; Water

## Reactions
1. NADH + Dihydroxyacetone phosphate + Hydrogen Ion => NAD + Glycerol 3-phosphate; catalysed by Glycerol-3-phosphate dehydrogenase [NAD(+)], cytoplasmic (GPD1)
2. Isotridecanoyl-CoA + Glycerol 3-phosphate => Coenzyme A + LPA(i-13:0/0:0); catalysed by Glycerol-3-phosphate acyltransferase 1, mitochondrial (GPAM)
3. LPA(i-13:0/0:0) + Anteisopentadecanoyl-CoA => Coenzyme A + PA(i-13:0/a-15:0); catalysed by 1-acyl-sn-glycerol-3-phosphate acyltransferase epsilon (AGPAT5)
4. Cytidine triphosphate + PA(i-13:0/a-15:0) => CDP-DG(i-13:0/a-15:0) + Pyrophosphate; catalysed by Phosphatidate cytidylyltransferase 2 (CDS2); EC 2.7.7.41
5. CDP-DG(i-13:0/a-15:0) + Glycerol 3-phosphate => PGP(i-13:0/a-15:0) + Cytidine monophosphate; catalysed by CDP-diacylglycerol--glycerol-3-phosphate 3-phosphatidyltransferase, mitochondrial (PGS1); EC 2.7.8.5
6. PGP(i-13:0/a-15:0) + Water => PG(i-13:0/a-15:0) + Phosphate; catalysed by Phosphatidylglycerophosphatase and protein-tyrosine phosphatase 1 (PTPMT1)
7. CDP-DG(i-18:0/i-12:0) + PG(i-13:0/a-15:0) => Cytidine monophosphate + CL(i-13:0/a-15:0/i-18:0/i-12:0); catalysed by Cardiolipin synthase (CRLS1)

## Linked pathways
Glycolysis via Dihydroxyacetone phosphate

## References
PMID 16678169, PMID 21173190, PMID 22409430, PMID 18238778, PMID 16460752, PMID 24549054, PMID 7772607, PMID 14702039, PMID 17974005